# Fatty acid metabolism - Rhodovulum sulfidophilum
KEGG pathway rsu01212
Organism: Rhodovulum sulfidophilum (Prokaryotes > Bacteria > Alphaproteobacteria > Rhodovulum)
Genes are placed on KEGG's reference pathway by orthology. The organism may not use every step.
Class: Pathway map

Fatty acid biosynthesis, elongation (module M00083, complete in this genome)
1. Acetyl-[acyl-carrier protein] + Malonyl-[acyl-carrier protein] => Acetoacetyl-[acp]. Acetyl-[acyl-carrier protein] + Malonyl-[acyl-carrier protein] <=> Acetoacetyl-[acp] + CO2 + Acyl-carrier protein (R04355, EC 2.3.1.179, 2.3.1.41). Catalysed by 3-oxoacyl-[acyl-carrier-protein] synthase I: fabB (NHU_01051); 3-oxoacyl-[acyl-carrier-protein] synthase II: NHU_02929.
2. Acetoacetyl-[acp] => (3R)-3-Hydroxybutanoyl-[acyl-carrier protein]. (3R)-3-Hydroxybutanoyl-[acyl-carrier protein] + NADP+ <=> Acetoacetyl-[acp] + NADPH + H+ (R04533, EC 1.1.1.100). Catalysed by 3-oxoacyl-[acyl-carrier protein] reductase: NHU_01371, fabG (NHU_02322), NHU_04399, fabG (NHU_04405).
3. (3R)-3-Hydroxybutanoyl-[acyl-carrier protein] => But-2-enoyl-[acyl-carrier protein]. (3R)-3-Hydroxybutanoyl-[acyl-carrier protein] <=> But-2-enoyl-[acyl-carrier protein] + H2O (R04428, EC 4.2.1.59). Catalysed by 3-hydroxyacyl-[acyl-carrier protein] dehydratase / trans-2-decenoyl-[acyl-carrier protein] isomerase: NHU_01052; 3-hydroxyacyl-[acyl-carrier-protein] dehydratase: fabZ (NHU_02084).
4. But-2-enoyl-[acyl-carrier protein] => Butyryl-[acp]. Butyryl-[acp] + NAD+ <=> But-2-enoyl-[acyl-carrier protein] + NADH + H+ (R04429, EC 1.3.1.9). Catalysed by enoyl-[acyl-carrier protein] reductase I: NHU_01050, fabI2 (NHU_02694), fabI (NHU_02772). Alternatively: Butyryl-[acp] + NADP+ <=> But-2-enoyl-[acyl-carrier protein] + NADPH + H+ (R04430, EC 1.3.1.10). Catalysed by enoyl-[acyl-carrier protein] reductase I: NHU_01050, fabI2, fabI.
5. Butyryl-[acp] + Malonyl-[acyl-carrier protein] => 3-Oxohexanoyl-[acp]. Butyryl-[acp] + Malonyl-[acyl-carrier protein] <=> 3-Oxohexanoyl-[acp] + CO2 + Acyl-carrier protein (R04952, EC 2.3.1.179, 2.3.1.41). Catalysed by 3-oxoacyl-[acyl-carrier-protein] synthase I: fabB; 3-oxoacyl-[acyl-carrier-protein] synthase II: NHU_02929.
6. 3-Oxohexanoyl-[acp] => (3R)-3-Hydroxyhexanoyl-[acyl-carrier protein]. (3R)-3-Hydroxyhexanoyl-[acyl-carrier protein] + NADP+ <=> 3-Oxohexanoyl-[acp] + NADPH + H+ (R04953, EC 1.1.1.100). Catalysed by 3-oxoacyl-[acyl-carrier protein] reductase: NHU_01371, fabG, NHU_04399.
7. (3R)-3-Hydroxyhexanoyl-[acyl-carrier protein] => trans-Hex-2-enoyl-[acp]. (3R)-3-Hydroxyhexanoyl-[acyl-carrier protein] <=> trans-Hex-2-enoyl-[acp] + H2O (R04954, EC 4.2.1.59). Catalysed by 3-hydroxyacyl-[acyl-carrier protein] dehydratase / trans-2-decenoyl-[acyl-carrier protein] isomerase: NHU_01052; 3-hydroxyacyl-[acyl-carrier-protein] dehydratase: fabZ.
8. trans-Hex-2-enoyl-[acp] => Hexanoyl-[acp]. Hexanoyl-[acp] + NAD+ <=> trans-Hex-2-enoyl-[acp] + NADH + H+ (R04955, EC 1.3.1.9). Catalysed by enoyl-[acyl-carrier protein] reductase I: NHU_01050, fabI2, fabI. Alternatively: Hexanoyl-[acp] + NADP+ <=> trans-Hex-2-enoyl-[acp] + NADPH + H+ (R04956, EC 1.3.1.10). Catalysed by enoyl-[acyl-carrier protein] reductase I: NHU_01050, fabI2, fabI.
9. Hexanoyl-[acp] + Malonyl-[acyl-carrier protein] => 3-Oxooctanoyl-[acp]. Hexanoyl-[acp] + Malonyl-[acyl-carrier protein] <=> 3-Oxooctanoyl-[acp] + CO2 + Acyl-carrier protein (R04957, EC 2.3.1.179, 2.3.1.41). Catalysed by 3-oxoacyl-[acyl-carrier-protein] synthase I: fabB; 3-oxoacyl-[acyl-carrier-protein] synthase II: NHU_02929.
10. 3-Oxooctanoyl-[acp] => (3R)-3-Hydroxyoctanoyl-[acyl-carrier protein]. (3R)-3-Hydroxyoctanoyl-[acyl-carrier protein] + NADP+ <=> 3-Oxooctanoyl-[acp] + NADPH + H+ (R04536, EC 1.1.1.100). Catalysed by 3-oxoacyl-[acyl-carrier protein] reductase: NHU_01371, fabG, NHU_04399.
11. (3R)-3-Hydroxyoctanoyl-[acyl-carrier protein] => trans-Oct-2-enoyl-[acp]. (3R)-3-Hydroxyoctanoyl-[acyl-carrier protein] <=> trans-Oct-2-enoyl-[acp] + H2O (R04537, EC 4.2.1.59). Catalysed by 3-hydroxyacyl-[acyl-carrier protein] dehydratase / trans-2-decenoyl-[acyl-carrier protein] isomerase: NHU_01052; 3-hydroxyacyl-[acyl-carrier-protein] dehydratase: fabZ.
12. trans-Oct-2-enoyl-[acp] => Octanoyl-[acp]. Octanoyl-[acp] + NAD+ <=> trans-Oct-2-enoyl-[acp] + NADH + H+ (R04958, EC 1.3.1.9). Catalysed by enoyl-[acyl-carrier protein] reductase I: NHU_01050, fabI2, fabI. Alternatively: Octanoyl-[acp] + NADP+ <=> trans-Oct-2-enoyl-[acp] + NADPH + H+ (R04959, EC 1.3.1.10). Catalysed by enoyl-[acyl-carrier protein] reductase I: NHU_01050, fabI2, fabI.
13. Octanoyl-[acp] + Malonyl-[acyl-carrier protein] => 3-Oxodecanoyl-[acp]. Octanoyl-[acp] + Malonyl-[acyl-carrier protein] <=> 3-Oxodecanoyl-[acp] + CO2 + Acyl-carrier protein (R04960, EC 2.3.1.179, 2.3.1.41). Catalysed by 3-oxoacyl-[acyl-carrier-protein] synthase I: fabB; 3-oxoacyl-[acyl-carrier-protein] synthase II: NHU_02929.
14. 3-Oxodecanoyl-[acp] => (3R)-3-Hydroxydecanoyl-[acyl-carrier protein]. (3R)-3-Hydroxydecanoyl-[acyl-carrier protein] + NADP+ <=> 3-Oxodecanoyl-[acp] + NADPH (R04534, EC 1.1.1.100). Catalysed by 3-oxoacyl-[acyl-carrier protein] reductase: NHU_01371, fabG, NHU_04399.
15. (3R)-3-Hydroxydecanoyl-[acyl-carrier protein] => trans-Dec-2-enoyl-[acp]. (3R)-3-Hydroxydecanoyl-[acyl-carrier protein] <=> trans-Dec-2-enoyl-[acp] + H2O (R04535, EC 4.2.1.59). Catalysed by 3-hydroxyacyl-[acyl-carrier protein] dehydratase / trans-2-decenoyl-[acyl-carrier protein] isomerase: NHU_01052; 3-hydroxyacyl-[acyl-carrier-protein] dehydratase: fabZ.
16. trans-Dec-2-enoyl-[acp] => Decanoyl-[acp]. Decanoyl-[acp] + NAD+ <=> trans-Dec-2-enoyl-[acp] + NADH + H+ (R04961, EC 1.3.1.9). Catalysed by enoyl-[acyl-carrier protein] reductase I: NHU_01050, fabI2, fabI. Alternatively: Decanoyl-[acp] + NADP+ <=> trans-Dec-2-enoyl-[acp] + NADPH + H+ (R04962, EC 1.3.1.10). Catalysed by enoyl-[acyl-carrier protein] reductase I: NHU_01050, fabI2, fabI.
17. Decanoyl-[acp] + Malonyl-[acyl-carrier protein] => 3-Oxododecanoyl-[acp]. Decanoyl-[acp] + Malonyl-[acyl-carrier protein] <=> 3-Oxododecanoyl-[acp] + CO2 + Acyl-carrier protein (R04963, EC 2.3.1.179, 2.3.1.41). Catalysed by 3-oxoacyl-[acyl-carrier-protein] synthase I: fabB; 3-oxoacyl-[acyl-carrier-protein] synthase II: NHU_02929.
18. 3-Oxododecanoyl-[acp] => (3R)-3-Hydroxydodecanoyl-[acyl-carrier protein]. (3R)-3-Hydroxydodecanoyl-[acyl-carrier protein] + NADP+ <=> 3-Oxododecanoyl-[acp] + NADPH + H+ (R04964, EC 1.1.1.100). Catalysed by 3-oxoacyl-[acyl-carrier protein] reductase: NHU_01371, fabG, NHU_04399.
19. (3R)-3-Hydroxydodecanoyl-[acyl-carrier protein] => trans-Dodec-2-enoyl-[acp]. (3R)-3-Hydroxydodecanoyl-[acyl-carrier protein] <=> trans-Dodec-2-enoyl-[acp] + H2O (R04965, EC 4.2.1.59). Catalysed by 3-hydroxyacyl-[acyl-carrier protein] dehydratase / trans-2-decenoyl-[acyl-carrier protein] isomerase: NHU_01052; 3-hydroxyacyl-[acyl-carrier-protein] dehydratase: fabZ.
20. trans-Dodec-2-enoyl-[acp] => Dodecanoyl-[acyl-carrier protein]. Dodecanoyl-[acyl-carrier protein] + NAD+ <=> trans-Dodec-2-enoyl-[acp] + NADH + H+ (R04724, EC 1.3.1.9). Catalysed by enoyl-[acyl-carrier protein] reductase I: NHU_01050, fabI2, fabI. Alternatively: Dodecanoyl-[acyl-carrier protein] + NADP+ <=> trans-Dodec-2-enoyl-[acp] + NADPH + H+ (R04725, EC 1.3.1.10). Catalysed by enoyl-[acyl-carrier protein] reductase I: NHU_01050, fabI2, fabI.
21. Dodecanoyl-[acyl-carrier protein] + Malonyl-[acyl-carrier protein] => 3-Oxotetradecanoyl-[acp]. Dodecanoyl-[acyl-carrier protein] + Malonyl-[acyl-carrier protein] <=> 3-Oxotetradecanoyl-[acp] + CO2 + Acyl-carrier protein (R04726, EC 2.3.1.179, 2.3.1.41). Catalysed by 3-oxoacyl-[acyl-carrier-protein] synthase I: fabB; 3-oxoacyl-[acyl-carrier-protein] synthase II: NHU_02929.
22. 3-Oxotetradecanoyl-[acp] => (3R)-3-Hydroxytetradecanoyl-[acyl-carrier protein]. (3R)-3-Hydroxytetradecanoyl-[acyl-carrier protein] + NADP+ <=> 3-Oxotetradecanoyl-[acp] + NADPH + H+ (R04566, EC 1.1.1.100). Catalysed by 3-oxoacyl-[acyl-carrier protein] reductase: NHU_01371, fabG, NHU_04399.
23. (3R)-3-Hydroxytetradecanoyl-[acyl-carrier protein] => trans-Tetradec-2-enoyl-[acp]. (3R)-3-Hydroxytetradecanoyl-[acyl-carrier protein] <=> trans-Tetradec-2-enoyl-[acp] + H2O (R04568, EC 4.2.1.59). Catalysed by 3-hydroxyacyl-[acyl-carrier protein] dehydratase / trans-2-decenoyl-[acyl-carrier protein] isomerase: NHU_01052; 3-hydroxyacyl-[acyl-carrier-protein] dehydratase: fabZ.
24. trans-Tetradec-2-enoyl-[acp] => Tetradecanoyl-[acp]. Tetradecanoyl-[acp] + NAD+ <=> trans-Tetradec-2-enoyl-[acp] + NADH + H+ (R04966, EC 1.3.1.9). Catalysed by enoyl-[acyl-carrier protein] reductase I: NHU_01050, fabI2, fabI. Alternatively: Tetradecanoyl-[acp] + NADP+ <=> trans-Tetradec-2-enoyl-[acp] + NADPH + H+ (R04967, EC 1.3.1.10). Catalysed by enoyl-[acyl-carrier protein] reductase I: NHU_01050, fabI2, fabI.
25. Tetradecanoyl-[acp] + Malonyl-[acyl-carrier protein] => 3-Oxohexadecanoyl-[acp]. Tetradecanoyl-[acp] + Malonyl-[acyl-carrier protein] <=> 3-Oxohexadecanoyl-[acp] + CO2 + Acyl-carrier protein (R04968, EC 2.3.1.179, 2.3.1.41). Catalysed by 3-oxoacyl-[acyl-carrier-protein] synthase I: fabB; 3-oxoacyl-[acyl-carrier-protein] synthase II: NHU_02929.
26. 3-Oxohexadecanoyl-[acp] => (3R)-3-Hydroxypalmitoyl-[acyl-carrier protein]. (3R)-3-Hydroxypalmitoyl-[acyl-carrier protein] + NADP+ <=> 3-Oxohexadecanoyl-[acp] + NADPH + H+ (R04543, EC 1.1.1.100). Catalysed by 3-oxoacyl-[acyl-carrier protein] reductase: NHU_01371, fabG, NHU_04399.
27. (3R)-3-Hydroxypalmitoyl-[acyl-carrier protein] => trans-Hexadec-2-enoyl-[acp]. (3R)-3-Hydroxypalmitoyl-[acyl-carrier protein] <=> trans-Hexadec-2-enoyl-[acp] + H2O (R04544, EC 4.2.1.59). Catalysed by 3-hydroxyacyl-[acyl-carrier protein] dehydratase / trans-2-decenoyl-[acyl-carrier protein] isomerase: NHU_01052; 3-hydroxyacyl-[acyl-carrier-protein] dehydratase: fabZ.
28. trans-Hexadec-2-enoyl-[acp] => Hexadecanoyl-[acp]. Hexadecanoyl-[acp] + NAD+ <=> trans-Hexadec-2-enoyl-[acp] + NADH + H+ (R04969, EC 1.3.1.9). Catalysed by enoyl-[acyl-carrier protein] reductase I: NHU_01050, fabI2, fabI. Alternatively: Hexadecanoyl-[acp] + NADP+ <=> trans-Hexadec-2-enoyl-[acp] + NADPH + H+ (R04970, EC 1.3.1.10). Catalysed by enoyl-[acyl-carrier protein] reductase I: NHU_01050, fabI2, fabI.

Fatty acid biosynthesis, initiation (module M00082, complete in this genome)
1. Acetyl-CoA => Malonyl-CoA. ATP + Acetyl-CoA + HCO3- <=> ADP + Orthophosphate + Malonyl-CoA (R00742, EC 6.4.1.2). Catalysed by acetyl-CoA carboxylase, biotin carboxylase subunit: accC (NHU_03022); acetyl-CoA carboxylase carboxyl transferase subunit alpha: NHU_02806; acetyl-CoA carboxylase carboxyl transferase subunit beta: accD (NHU_03917); acetyl-CoA carboxylase biotin carboxyl carrier protein: accB (NHU_03021).
2. Malonyl-CoA => Malonyl-[acyl-carrier protein]. Malonyl-CoA + Acyl-carrier protein <=> CoA + Malonyl-[acyl-carrier protein] (R01626, EC 2.3.1.39). Catalysed by [acyl-carrier-protein] S-malonyltransferase: NHU_02323.
3. From the substrate of step 1: Acetyl-CoA => Acetyl-[acyl-carrier protein]. Reaction R01624. No gene is listed for this step.
4. Acetyl-[acyl-carrier protein] + Malonyl-[acyl-carrier protein] => Acetoacetyl-[acp]. Reaction R04355 (fabB, NHU_02929), as in step 1 of module M00083.
Alternative to steps 3-4: Acetyl-CoA + Malonyl-[acyl-carrier protein] => Acetoacetyl-[acp]. Acetyl-CoA + Malonyl-[acyl-carrier protein] <=> Acetoacetyl-[acp] + CoA + CO2 (R10707, EC 2.3.1.180). Catalysed by 3-oxoacyl-[acyl-carrier-protein] synthase III: NHU_01435.

beta-Oxidation (module M00087, partly present)
1. Palmitoyl-CoA => trans-Hexadec-2-enoyl-CoA. Palmitoyl-CoA + FAD <=> trans-Hexadec-2-enoyl-CoA + FADH2 (R01279, EC 1.3.8.7). Catalysed by acyl-CoA dehydrogenase: NHU_02254, NHU_03704.
2. trans-Hexadec-2-enoyl-CoA <=> (S)-3-Hydroxyhexadecanoyl-CoA. (S)-3-Hydroxyhexadecanoyl-CoA <=> trans-Hexadec-2-enoyl-CoA + H2O (R04738, EC 4.2.1.17). Catalysed by 3-hydroxyacyl-CoA dehydrogenase / enoyl-CoA hydratase / 3-hydroxybutyryl-CoA epimerase: fadJ (NHU_01234).
3. (S)-3-Hydroxyhexadecanoyl-CoA <=> 3-Oxopalmitoyl-CoA. (S)-3-Hydroxyhexadecanoyl-CoA + NAD+ <=> 3-Oxopalmitoyl-CoA + NADH + H+ (R04737, EC 1.1.1.35). Catalysed by 3-hydroxyacyl-CoA dehydrogenase / enoyl-CoA hydratase / 3-hydroxybutyryl-CoA epimerase: fadJ; 3-hydroxyacyl-CoA dehydrogenase: NHU_02995.
4. 3-Oxopalmitoyl-CoA <=> Tetradecanoyl-CoA + Acetyl-CoA. Reaction R03991. No gene is listed for this step.
5. Tetradecanoyl-CoA => trans-Tetradec-2-enoyl-CoA. Tetradecanoyl-CoA + FAD <=> trans-Tetradec-2-enoyl-CoA + FADH2 (R03990, EC 1.3.8.7). Catalysed by acyl-CoA dehydrogenase: NHU_02254, NHU_03704.
6. trans-Tetradec-2-enoyl-CoA <=> (S)-3-Hydroxytetradecanoyl-CoA. (S)-3-Hydroxytetradecanoyl-CoA <=> trans-Tetradec-2-enoyl-CoA + H2O (R04740, EC 4.2.1.17). Catalysed by 3-hydroxyacyl-CoA dehydrogenase / enoyl-CoA hydratase / 3-hydroxybutyryl-CoA epimerase: fadJ.
7. (S)-3-Hydroxytetradecanoyl-CoA <=> 3-Oxotetradecanoyl-CoA. (S)-3-Hydroxytetradecanoyl-CoA + NAD+ <=> 3-Oxotetradecanoyl-CoA + NADH (R04739, EC 1.1.1.35). Catalysed by 3-hydroxyacyl-CoA dehydrogenase / enoyl-CoA hydratase / 3-hydroxybutyryl-CoA epimerase: fadJ; 3-hydroxyacyl-CoA dehydrogenase: NHU_02995.
8. 3-Oxotetradecanoyl-CoA <=> Lauroyl-CoA + Acetyl-CoA. Reaction R03858. No gene is listed for this step.
9. Lauroyl-CoA => 2-trans-Dodecenoyl-CoA. Lauroyl-CoA + FAD <=> 2-trans-Dodecenoyl-CoA + FADH2 (R03857, EC 1.3.8.7). Catalysed by acyl-CoA dehydrogenase: NHU_02254, NHU_03704.
10. 2-trans-Dodecenoyl-CoA <=> (S)-3-Hydroxydodecanoyl-CoA. (S)-3-Hydroxydodecanoyl-CoA <=> 2-trans-Dodecenoyl-CoA + H2O (R04170, EC 4.2.1.17). Catalysed by 3-hydroxyacyl-CoA dehydrogenase / enoyl-CoA hydratase / 3-hydroxybutyryl-CoA epimerase: fadJ.
11. (S)-3-Hydroxydodecanoyl-CoA <=> 3-Oxododecanoyl-CoA. (S)-3-Hydroxydodecanoyl-CoA + NAD+ <=> 3-Oxododecanoyl-CoA + NADH + H+ (R04741, EC 1.1.1.35). Catalysed by 3-hydroxyacyl-CoA dehydrogenase / enoyl-CoA hydratase / 3-hydroxybutyryl-CoA epimerase: fadJ; 3-hydroxyacyl-CoA dehydrogenase: NHU_02995.
12. 3-Oxododecanoyl-CoA <=> Decanoyl-CoA + Acetyl-CoA. Reaction R04742. No gene is listed for this step.
13. Decanoyl-CoA => trans-Dec-2-enoyl-CoA. Decanoyl-CoA + FAD <=> trans-Dec-2-enoyl-CoA + FADH2 (R04754, EC 1.3.8.7). Catalysed by acyl-CoA dehydrogenase: NHU_02254, NHU_03704.
14. trans-Dec-2-enoyl-CoA <=> (S)-Hydroxydecanoyl-CoA. (S)-Hydroxydecanoyl-CoA <=> trans-Dec-2-enoyl-CoA + H2O (R04744, EC 4.2.1.17). Catalysed by 3-hydroxyacyl-CoA dehydrogenase / enoyl-CoA hydratase / 3-hydroxybutyryl-CoA epimerase: fadJ.
15. (S)-Hydroxydecanoyl-CoA <=> 3-Oxodecanoyl-CoA. (S)-Hydroxydecanoyl-CoA + NAD+ <=> 3-Oxodecanoyl-CoA + NADH + H+ (R04743, EC 1.1.1.35). Catalysed by 3-hydroxyacyl-CoA dehydrogenase: NHU_02995.
16. 3-Oxodecanoyl-CoA <=> Octanoyl-CoA + Acetyl-CoA. Reaction R03778. No gene is listed for this step.
17. Octanoyl-CoA => trans-Oct-2-enoyl-CoA. Octanoyl-CoA + FAD <=> trans-Oct-2-enoyl-CoA + FADH2 (R03777, EC 1.3.8.7). Catalysed by acyl-CoA dehydrogenase: NHU_02254, NHU_03704.
18. trans-Oct-2-enoyl-CoA <=> (S)-3-Hydroxyoctanoyl-CoA. (S)-3-Hydroxyoctanoyl-CoA <=> trans-Oct-2-enoyl-CoA + H2O (R04746, EC 4.2.1.17). Catalysed by 3-hydroxyacyl-CoA dehydrogenase / enoyl-CoA hydratase / 3-hydroxybutyryl-CoA epimerase: fadJ.
19. (S)-3-Hydroxyoctanoyl-CoA <=> 3-Oxooctanoyl-CoA. (S)-3-Hydroxyoctanoyl-CoA + NAD+ <=> 3-Oxooctanoyl-CoA + NADH + H+ (R04745, EC 1.1.1.35). Catalysed by 3-hydroxyacyl-CoA dehydrogenase / enoyl-CoA hydratase / 3-hydroxybutyryl-CoA epimerase: fadJ; 3-hydroxyacyl-CoA dehydrogenase: NHU_02995.
20. 3-Oxooctanoyl-CoA <=> Hexanoyl-CoA + Acetyl-CoA. Reaction R04747. No gene is listed for this step.
21. Hexanoyl-CoA => trans-Hex-2-enoyl-CoA. Hexanoyl-CoA + FAD <=> trans-Hex-2-enoyl-CoA + FADH2 (R04751, EC 1.3.8.1, 1.3.8.7). Catalysed by butyryl-CoA dehydrogenase: NHU_04473; acyl-CoA dehydrogenase: NHU_02254, NHU_03704.
22. trans-Hex-2-enoyl-CoA <=> (S)-Hydroxyhexanoyl-CoA. (S)-Hydroxyhexanoyl-CoA <=> trans-Hex-2-enoyl-CoA + H2O (R04749, EC 4.2.1.17). Catalysed by 3-hydroxyacyl-CoA dehydrogenase / enoyl-CoA hydratase / 3-hydroxybutyryl-CoA epimerase: fadJ.
23. (S)-Hydroxyhexanoyl-CoA <=> 3-Oxohexanoyl-CoA. (S)-Hydroxyhexanoyl-CoA + NAD+ <=> 3-Oxohexanoyl-CoA + NADH + H+ (R04748, EC 1.1.1.35). Catalysed by 3-hydroxyacyl-CoA dehydrogenase / enoyl-CoA hydratase / 3-hydroxybutyryl-CoA epimerase: fadJ; 3-hydroxyacyl-CoA dehydrogenase: NHU_02995.
24. 3-Oxohexanoyl-CoA <=> Butanoyl-CoA + Acetyl-CoA. Acetyl-CoA + Butanoyl-CoA <=> CoA + 3-Oxohexanoyl-CoA (R01177, EC 2.3.1.9). Catalysed by acetyl-CoA C-acetyltransferase: NHU_01235, NHU_01517, NHU_02822, NHU_03346, bktB (NHU_04300), phbA (NHU_04472).
25. Butanoyl-CoA <=> Crotonoyl-CoA. Butanoyl-CoA + FAD <=> FADH2 + Crotonoyl-CoA (R01175, EC 1.3.8.1, 1.3.8.7). Catalysed by butyryl-CoA dehydrogenase: NHU_04473; acyl-CoA dehydrogenase: NHU_02254, NHU_03704.
26. Crotonoyl-CoA <=> (S)-3-Hydroxybutanoyl-CoA. (S)-3-Hydroxybutanoyl-CoA <=> Crotonoyl-CoA + H2O (R03026, EC 4.2.1.17). Catalysed by 3-hydroxyacyl-CoA dehydrogenase / enoyl-CoA hydratase / 3-hydroxybutyryl-CoA epimerase: fadJ.
27. (S)-3-Hydroxybutanoyl-CoA <=> Acetoacetyl-CoA. (S)-3-Hydroxybutanoyl-CoA + NAD+ <=> Acetoacetyl-CoA + NADH + H+ (R01975, EC 1.1.1.35). Catalysed by 3-hydroxyacyl-CoA dehydrogenase / enoyl-CoA hydratase / 3-hydroxybutyryl-CoA epimerase: fadJ; 3-hydroxyacyl-CoA dehydrogenase: NHU_02995.
28. Acetoacetyl-CoA <=> Acetyl-CoA. 2 Acetyl-CoA <=> CoA + Acetoacetyl-CoA (R00238, EC 2.3.1.9). Catalysed by acetyl-CoA C-acetyltransferase: NHU_01235, NHU_01517, NHU_02822, NHU_03346, bktB, phbA.

Further reactions
Hexadecanoic acid => Palmitoyl-CoA. ATP + Hexadecanoic acid + CoA <=> AMP + Palmitoyl-CoA + Diphosphate (R01280, EC 6.2.1.3). Catalysed by long-chain-fatty-acid---CoA ligase: NHU_03796.
Hexadecanoyl-[acp] => 3-Oxostearoyl-[acp]. Hexadecanoyl-[acp] + Malonyl-[acyl-carrier protein] <=> 3-Oxostearoyl-[acp] + Acyl-carrier protein + CO2 (R07762, EC 2.3.1.179, 2.3.1.41). Catalysed by 3-oxoacyl-[acyl-carrier-protein] synthase I: fabB; 3-oxoacyl-[acyl-carrier-protein] synthase II: NHU_02929.
3-Oxostearoyl-[acp] => (3R)-3-Hydroxyoctadecanoyl-[acyl-carrier protein]. 3-Oxostearoyl-[acp] + NADPH + H+ <=> (3R)-3-Hydroxyoctadecanoyl-[acyl-carrier protein] + NADP+ (R07763, EC 1.1.1.100). Catalysed by 3-oxoacyl-[acyl-carrier protein] reductase: NHU_01371, fabG, NHU_04399.
(3R)-3-Hydroxyoctadecanoyl-[acyl-carrier protein] => (2E)-Octadecenoyl-[acp]. (3R)-3-Hydroxyoctadecanoyl-[acyl-carrier protein] <=> (2E)-Octadecenoyl-[acp] + H2O (R07764, EC 2.3.1.-, 4.2.1.-). Catalysed by 3-hydroxyacyl-[acyl-carrier-protein] dehydratase: fabZ.
(2E)-Octadecenoyl-[acp] => Octadecanoyl-[acyl-carrier protein]. (2E)-Octadecenoyl-[acp] + NADH + H+ <=> Octadecanoyl-[acyl-carrier protein] + NAD+ (R07765, EC 1.3.1.9). Catalysed by enoyl-[acyl-carrier protein] reductase I: NHU_01050, fabI2, fabI.

Modules complete in this genome
beta-Oxidation, acyl-CoA synthesis (M00086)
Fatty acid biosynthesis, initiation (M00082)
Fatty acid biosynthesis, elongation (M00083)
